AGORA 1.03 Yersinia rohdei ATCC 43380: Oxidative phosphorylation
Organism: Yersinia rohdei ATCC 43380
3 reactions and 5 genes.

- 4 H+ [cytosol] + 0.5 O2 [cytosol] + Ubiquinol-8 [cytosol] -> H2O [cytosol] + 4 H+ [extracellular space] + Ubiquinone-8 [cytosol]. Cytochrome Cbb3 oxidase (Ubiquinol), encoded by 527004.3.peg.1748 and 527004.3.peg.1749 and 527004.3.peg.1750 and 527004.3.peg.1751.
- 4 H+ [cytosol] + Menaquinol 8 [cytosol] + 0.5 O2 [cytosol] -> H2O [cytosol] + 4 H+ [extracellular space] + Menaquinone 8 [cytosol]. Cytochrome oxidase, proton pump (Menaquinol), encoded by 527004.3.peg.1748 and 527004.3.peg.1749 and 527004.3.peg.1750 and 527004.3.peg.1751.
- H2O + Diphosphate -> H+ + 2 phosphate in the cytosol. Inorganic Diphosphatase (EC 3.6.1.1), encoded by g.2092.peg.3561.

Genes: 527004.3.peg.1748, 527004.3.peg.1749, 527004.3.peg.1750, 527004.3.peg.1751, g.2092.peg.3561